One subsystem of iSynCJ816-glu (hongzhonglu/AlphaGEM), a genome-scale metabolic model of an organism or community that the file does not name: 24 reactions and 32 genes.
The model file names no subsystems; reactions are grouped by the subsystem or pathway that their identifiers have in BiGG, VMH, KEGG or MetaCyc, so a group may be only a fragment of its pathway.

1. Enolase, EC 4.2.1.11
   D-Glycerate 2-phosphate <-> H2O + Phosphoenolpyruvate  (cytosol)
   Genes: SGL_RS17675
   Rhea 10166, 10165; KEGG R00658; MetaNetX MNXR97932

2. Pyruvate kinase, EC 2.7.1.40
   ADP C10H12N5O10P2 + H+ + Phosphoenolpyruvate -> ATP C10H12N5O13P3 + Pyruvate  (cytosol)
   Genes: SGL_RS15640 or pyk
   Rhea 18160, 18159; KEGG R00200; MetaNetX MNXR103371

3. Pyruvate dehydrogenase, EC 1.8.1.4, 1.2.1.51, 1.2.4.1, 2.3.1.12
   CoA + NAD+ + Pyruvate -> Acetyl-CoA + CO2 + NADH  (cytosol)
   Genes: lpdA or (SGL_RS06345 and pdhA) or SGL_RS12465
   Rhea 28043, 28045; KEGG R00209; MetaNetX MNXR102425

4. Phosphoenolpyruvate synthase, EC 2.7.9.2
   ATP C10H12N5O13P3 + H2O + Pyruvate -> AMP C10H12N5O7P + 2 H+ + Phosphoenolpyruvate + Phosphate  (cytosol)
   Genes: ppsA
   Rhea 11364, 11367; KEGG R00199; MetaNetX MNXR103140

5. Pyruvate-ferredoxin oxidoreductase, EC 1.2.7.11, 1.2.7.1
   CoA + 2 Oxidized ferredoxin + Pyruvate -> Acetyl-CoA + CO2 + 2 Reduced ferredoxin + H+  (cytosol)
   Genes: nifJ
   KEGG R01196; MetaNetX MNXR103066

6. Hexokinase (D-glucose:ATP), EC 2.7.1.1, 2.7.1.2
   ATP C10H12N5O13P3 + D-Glucose -> ADP C10H12N5O10P2 + D-Glucose 6-phosphate + H+  (cytosol)
   Genes: glk or SGL_RS12595
   Rhea 17827, 17828; KEGG R00299; MetaNetX MNXR100612

7. Glucose-6-phosphate isomerase, EC 5.3.1.9
   D-Glucose 6-phosphate <-> D-Fructose 6-phosphate  (cytosol)
   Genes: SGL_RS10125
   MetaNetX MNXR102535

8. Phosphofructokinase, EC 2.7.1.11
   ATP C10H12N5O13P3 + D-Fructose 6-phosphate -> ADP C10H12N5O10P2 + D-Fructose 1,6-bisphosphate + H+  (cytosol)
   Genes: SGL_RS16400 or SGL_RS03255
   Rhea 16111, 16109; MetaNetX MNXR102507

9. Fructose-bisphosphatase, EC 3.1.3.11
   D-Fructose 1,6-bisphosphate + H2O -> D-Fructose 6-phosphate + Phosphate  (cytosol)
   Genes: SGL_RS11420 or glpX
   Rhea 11067, 11065; MetaNetX MNXR99465

10. Glucose 6 phosphate isomerase, EC 5.3.1.9
   Beta D glucose 6 phosphate C6H11O9P <-> D-Fructose 6-phosphate  (cytosol)
   Genes: SGL_RS10125
   KEGG R03321; MetaNetX MNXR99910

11. Fructose-bisphosphate aldolase, EC 4.1.2.13
   D-Fructose 1,6-bisphosphate <-> Dihydroxyacetone phosphate + Glyceraldehyde 3-phosphate  (cytosol)
   Genes: SGL_RS13385 or SGL_RS11345
   Rhea 14729, 14732; KEGG R01068; MetaNetX MNXR99459

12. Triose-phosphate isomerase, EC 5.3.1.1
   Dihydroxyacetone phosphate <-> Glyceraldehyde 3-phosphate  (cytosol)
   Genes: SGL_RS13180
   Rhea 18587, 18588; KEGG R01015; MetaNetX MNXR104918

13. Glyceraldehyde-3-phosphate dehydrogenase, EC 1.2.1.12, 1.2.1.59
   Glyceraldehyde 3-phosphate + NAD+ + Phosphate -> 3-Phospho-D-glyceroyl phosphate + H+ + NADH  (cytosol)
   Genes: gap
   Rhea 10303, 10300; KEGG R01061; MetaNetX MNXR100040

14. Glyceraldehyde-3-phosphate dehydrogenase (NAD(P)+) (phosphorylating), EC 1.2.1.13, 1.2.1.59
   3-Phospho-D-glyceroyl phosphate + H+ + NADPH -> Glyceraldehyde 3-phosphate + NADP+ + Phosphate  (cytosol)
   Genes: SGL_RS17045
   Rhea 10296, 10298; KEGG R01063; MetaNetX MNXR100041

15. Phosphoglycerate kinase, EC 2.7.2.3
   3-Phospho-D-glycerate + ATP C10H12N5O13P3 <-> 3-Phospho-D-glyceroyl phosphate + ADP C10H12N5O10P2  (cytosol)
   Genes: pgk
   Rhea 14801, 14804; KEGG R01512; MetaNetX MNXR102538

16. Diphosphoglyceromutase, EC 5.4.2.4
   3-Phospho-D-glyceroyl phosphate <-> 2 3 Disphospho D glycerate C3H3O10P2 + H+  (cytosol)
   Genes: SGL_RS12450
   Rhea 17767, 17766; KEGG R01662; MetaNetX MNXR107112

17. Phosphoglycerate mutase, EC 5.4.2.1, 5.4.2.11, 5.4.2.12
   D-Glycerate 2-phosphate <-> 3-Phospho-D-glycerate  (cytosol)
   Genes: SGL_RS06605 or SGL_RS02245 or SGL_RS12450 or SGL_RS14390
   Rhea 15902, 15903; KEGG R01518; MetaNetX MNXR102547

18. Alcohol dehydrogenase (ethanol, NADP), EC 1.1.1.71, 1.1.1.21, 1.1.1.2, 1.1.1.1, 1.1.1.184
   Acetaldehyde + H+ + NADPH -> Ethanol + NADP+  (cytosol)
   Genes: SGL_RS11340
   KEGG R00746; MetaNetX MNXR95726

19. Glucokinase
   ATP C10H12N5O13P3 + D-Glucose -> ADP C10H12N5O10P2 + Beta D glucose 6 phosphate C6H11O9P + H+  (cytosol)
   Genes: glk
   MetaNetX MNXR138482

20. Glucose-1-phosphate adenylyltransferase, EC 2.7.7.27
   ATP C10H12N5O13P3 + D-Glucose 1-phosphate + H+ -> ADPglucose C16H23N5O15P2 + Diphosphate  (cytosol)
   Genes: SGL_RS18090
   Rhea 12122, 12121; KEGG R00948; MetaNetX MNXR100243

21. Glycogen synthase (ADPGlc), EC 2.4.1.21
   ADPglucose C16H23N5O15P2 -> ADP C10H12N5O10P2 + Glycogen C6H10O5 + H+  (cytosol)
   Genes: glgA or glgA
   MetaNetX MNXR100223

22. 1,4-alpha-glucan branching enzyme (glycogen -> bglycogen), EC 2.4.1.18
   Glycogen C6H10O5 -> Branching glycogen  (cytosol)
   Genes: SGL_RS12820
   MetaNetX MNXR100155

23. Glycogen phosphorylase, EC 2.4.1.1
   Branching glycogen + Phosphate -> D-Glucose 1-phosphate  (cytosol)
   Genes: SGL_RS06895 or SGL_RS07100
   MetaNetX MNXR100215

24. Glycogen phosphorylase
   Glycogen C6H10O5 + Phosphate -> D-Glucose 1-phosphate  (cytosol)
   Genes: SGL_RS06895 or SGL_RS07100
   MetaNetX MNXR100214

Subsystem: Glycolysis / Gluconeogenesis